lipid remodeling, cold stress in an organism or community that the file does not name (part 1 of 2)
Subsystem of Model Exported from COBRA Toolbox (emilpaulitz/PCM), a genome-scale metabolic model of an organism or community that the file does not name. It holds 154 reactions and 2 genes.

- [FA0706] 16:0-acp [Hexadecanoyl-[acyl-carrier-protein]] [chloroplast] + [GL0201] DG(16:0/16:0) [chloroplastMembrane] → holo-[acyl-carrier-protein] [chloroplast] + [GL0301] TG(16:0/16:0/16:0) [plastoglobuli]. phytyl ester synthase (EC 2.3.1.-), encoded by ATAre_2_1G50680 or ATAre_2_3G35700.
- [FA0706] 16:0-acp [Hexadecanoyl-[acyl-carrier-protein]] [chloroplast] + [GL0201] DG(18:1(9Z)/16:2(7Z,10Z)), prokaryotic [chloroplastMembrane] → holo-[acyl-carrier-protein] [chloroplast] + [GL0301] TG(16:0_16:2(7Z,10Z)_18:1(9Z)) [plastoglobuli]. phytyl ester synthase (EC 2.3.1.-), encoded by ATAre_2_1G50680 or ATAre_2_3G35700.
- [FA0706] 18:1(9Z)-acp [Oleoyl-(acyl-carrier-protein)] [chloroplast] + [GL0201] DG(16:2(7Z,10Z)/16:2(7Z,10Z)) [chloroplastMembrane] → holo-[acyl-carrier-protein] [chloroplast] + [GL0301] TG(16:2(7Z,10Z)_16:2(7Z,10Z)_18:1(9Z)) [plastoglobuli]. phytyl ester synthase (EC 2.3.1.-), encoded by ATAre_2_1G50680 or ATAre_2_3G35700.
- [FA0706] 18:1(9Z)-acp [Oleoyl-(acyl-carrier-protein)] [chloroplast] + [GL0201] DG(16:2(7Z,10Z)/16:3(7Z,10Z,13Z)) [chloroplastMembrane] → holo-[acyl-carrier-protein] [chloroplast] + [GL0301] TG(16:2(7Z,10Z)_16:3(7Z,10Z,13Z)_18:1(9Z)) [plastoglobuli]. phytyl ester synthase (EC 2.3.1.-), encoded by ATAre_2_1G50680 or ATAre_2_3G35700.
- [FA0706] 18:1(9Z)-acp [Oleoyl-(acyl-carrier-protein)] [chloroplast] + [GL0201] DG(18:1(9Z)/16:0), prokaryotic [chloroplastMembrane] → holo-[acyl-carrier-protein] [chloroplast] + [GL0301] TG(18:1(9Z)/16:0/18:1(9Z)) [plastoglobuli]. phytyl ester synthase (EC 2.3.1.-), encoded by ATAre_2_1G50680 or ATAre_2_3G35700.
- [FA0706] 18:1(9Z)-acp [Oleoyl-(acyl-carrier-protein)] [chloroplast] + [GL0201] DG(18:1(9Z)/16:1(7Z)), prokaryotic [chloroplastMembrane] → holo-[acyl-carrier-protein] [chloroplast] + [GL0301] TG(18:1(9Z)/16:1(7Z)/18:1(9Z)) [plastoglobuli]. phytyl ester synthase (EC 2.3.1.-), encoded by ATAre_2_1G50680 or ATAre_2_3G35700.
- [FA0706] 18:1(9Z)-acp [Oleoyl-(acyl-carrier-protein)] [chloroplast] + [GL0201] DG(16:0/18:3(9Z,12Z,15Z)), eukaryotic [chloroplastMembrane] → holo-[acyl-carrier-protein] [chloroplast] + [GL0301] TG(16:0_18:1(9Z)_18:3(9Z,12Z,15Z)) [plastoglobuli]. phytyl ester synthase (EC 2.3.1.-), encoded by ATAre_2_1G50680 or ATAre_2_3G35700.
- [FA0706] 18:1(9Z)-acp [Oleoyl-(acyl-carrier-protein)] [chloroplast] + [GL0201] DG(18:1(9Z)/16:2(7Z,10Z)), prokaryotic [chloroplastMembrane] → holo-[acyl-carrier-protein] [chloroplast] + [GL0301] TG(18:1(9Z)/16:2(7Z,10Z)/18:1(9Z)) [plastoglobuli]. phytyl ester synthase (EC 2.3.1.-), encoded by ATAre_2_1G50680 or ATAre_2_3G35700.
- [FA0706] 18:1(9Z)-acp [Oleoyl-(acyl-carrier-protein)] [chloroplast] + [GL0201] DG(18:2(9Z,12Z)/16:1(7Z)), prokaryotic [chloroplastMembrane] → holo-[acyl-carrier-protein] [chloroplast] + [GL0301] TG(16:1(7Z)_18:1(9Z)_18:2(9Z,12Z)) [plastoglobuli]. phytyl ester synthase (EC 2.3.1.-), encoded by ATAre_2_1G50680 or ATAre_2_3G35700.
- [FA0706] 18:1(9Z)-acp [Oleoyl-(acyl-carrier-protein)] [chloroplast] + [GL0201] DG(18:2(9Z,12Z)/16:2(7Z,10Z)), prokaryotic [chloroplastMembrane] → holo-[acyl-carrier-protein] [chloroplast] + [GL0301] TG(16:2(7Z,10Z)_18:1(9Z)_18:2(9Z,12Z)) [plastoglobuli]. phytyl ester synthase (EC 2.3.1.-), encoded by ATAre_2_1G50680 or ATAre_2_3G35700.
- [FA0706] 18:1(9Z)-acp [Oleoyl-(acyl-carrier-protein)] [chloroplast] + [GL0201] DG(18:2(9Z,12Z)/16:3(7Z,10Z,13Z)), prokaryotic [chloroplastMembrane] → holo-[acyl-carrier-protein] [chloroplast] + [GL0301] TG(16:3(7Z,10Z,13Z)_18:1(9Z)_18:2(9Z,12Z)) [plastoglobuli]. phytyl ester synthase (EC 2.3.1.-), encoded by ATAre_2_1G50680 or ATAre_2_3G35700.
- [FA0706] 18:1(9Z)-acp [Oleoyl-(acyl-carrier-protein)] [chloroplast] + [GL0201] DG(18:3(9Z,12Z,15Z)/16:2(7Z,10Z)), prokaryotic [chloroplastMembrane] → holo-[acyl-carrier-protein] [chloroplast] + [GL0301] TG(16:2(7Z,10Z)_18:1(9Z)_18:3(9Z,12Z,15Z)) [plastoglobuli]. phytyl ester synthase (EC 2.3.1.-), encoded by ATAre_2_1G50680 or ATAre_2_3G35700.
- [FA0706] 16:0-acp [Hexadecanoyl-[acyl-carrier-protein]] [chloroplast] + [GL0201] DG(18:2(9Z,12Z)/16:1(7Z)), prokaryotic [chloroplastMembrane] → holo-[acyl-carrier-protein] [chloroplast] + [GL0301] TG(16:0_16:1(7Z)_18:2(9Z,12Z)) [plastoglobuli]. phytyl ester synthase (EC 2.3.1.-), encoded by ATAre_2_1G50680 or ATAre_2_3G35700.
- [FA0706] 18:1(9Z)-acp [Oleoyl-(acyl-carrier-protein)] [chloroplast] + [GL0201] DG(18:3(9Z,12Z,15Z)/16:3(7Z,10Z,13Z)), prokaryotic [chloroplastMembrane] → holo-[acyl-carrier-protein] [chloroplast] + [GL0301] TG(18:3(9Z,12Z,15Z)/16:3(7Z,10Z,13Z)/18:1(9Z)) [plastoglobuli]. phytyl ester synthase (EC 2.3.1.-), encoded by ATAre_2_1G50680 or ATAre_2_3G35700.
- [FA0706] 18:1(9Z)-acp [Oleoyl-(acyl-carrier-protein)] [chloroplast] + [GL0201] DG(18:1(9Z)_18:2(9Z,12Z)) [chloroplastMembrane] → holo-[acyl-carrier-protein] [chloroplast] + [GL0301] TG(18:1(9Z)/18:2(9Z,12Z)/18:1(9Z)) [plastoglobuli]. phytyl ester synthase (EC 2.3.1.-), encoded by ATAre_2_1G50680 or ATAre_2_3G35700.
- [FA0706] 18:1(9Z)-acp [Oleoyl-(acyl-carrier-protein)] [chloroplast] + [GL0201] DG(18:2(9Z,12Z)/18:2(9Z,12Z)) [chloroplastMembrane] → holo-[acyl-carrier-protein] [chloroplast] + [GL0301] TG(18:1(9Z)_18:2(9Z,12Z)_18:2(9Z,12Z)) [plastoglobuli]. phytyl ester synthase (EC 2.3.1.-), encoded by ATAre_2_1G50680 or ATAre_2_3G35700.
- [FA0706] 18:1(9Z)-acp [Oleoyl-(acyl-carrier-protein)] [chloroplast] + [GL0201] DG(18:3(9Z,12Z,15Z)/18:3(9Z,12Z,15Z)) [chloroplastMembrane] → holo-[acyl-carrier-protein] [chloroplast] + [GL0301] TG(18:3(9Z,12Z,15Z)/18:3(9Z,12Z,15Z)/18:1(9Z)) [plastoglobuli]. phytyl ester synthase (EC 2.3.1.-), encoded by ATAre_2_1G50680 or ATAre_2_3G35700.
- [FA0705] CoA 18:2(9Z,12Z) [Linoleoyl-CoA] [chloroplastMembrane] + [GL0201] DG(16:0/16:0) [chloroplastMembrane] → CoA [chloroplast] + [GL0301] TG(16:0/16:0/18:2(9Z,12Z)) [plastoglobuli]. phytyl ester synthase (EC 2.3.1.-), encoded by ATAre_2_1G50680 or ATAre_2_3G35700.
- [FA0705] CoA 18:2(9Z,12Z) [Linoleoyl-CoA] [chloroplastMembrane] + [GL0201] DG(16:1(7Z)_16:0) [chloroplastMembrane] → CoA [chloroplast] + [GL0301] TG(16:0_16:1(7Z)_18:2(9Z,12Z)) [plastoglobuli]. phytyl ester synthase (EC 2.3.1.-), encoded by ATAre_2_1G50680 or ATAre_2_3G35700.
- [FA0705] CoA 18:2(9Z,12Z) [Linoleoyl-CoA] [chloroplastMembrane] + [GL0201] DG(16:1(7Z)/16:1(7Z)) [chloroplastMembrane] → CoA [chloroplast] + [GL0301] TG(16:1(7Z)_16:1(7Z)_18:2(9Z,12Z)) [plastoglobuli]. phytyl ester synthase (EC 2.3.1.-), encoded by ATAre_2_1G50680 or ATAre_2_3G35700.
- [FA0705] CoA 18:2(9Z,12Z) [Linoleoyl-CoA] [chloroplastMembrane] + [GL0201] DG(16:1(7Z)_16:2(7Z,10Z)) [chloroplastMembrane] → CoA [chloroplast] + [GL0301] TG(16:1(7Z)_16:2(7Z,10Z)_18:2(9Z,12Z)) [plastoglobuli]. phytyl ester synthase (EC 2.3.1.-), encoded by ATAre_2_1G50680 or ATAre_2_3G35700.
- [FA0705] CoA 18:2(9Z,12Z) [Linoleoyl-CoA] [chloroplastMembrane] + [GL0201] DG(16:2(7Z,10Z)/16:2(7Z,10Z)) [chloroplastMembrane] → CoA [chloroplast] + [GL0301] TG(16:2(7Z,10Z)_16:2(7Z,10Z)_18:2(9Z,12Z)) [plastoglobuli]. phytyl ester synthase (EC 2.3.1.-), encoded by ATAre_2_1G50680 or ATAre_2_3G35700.
- [FA0706] 16:0-acp [Hexadecanoyl-[acyl-carrier-protein]] [chloroplast] + [GL0201] DG(18:2(9Z,12Z)/16:2(7Z,10Z)), prokaryotic [chloroplastMembrane] → holo-[acyl-carrier-protein] [chloroplast] + [GL0301] TG(18:2(9Z,12Z)/16:2(7Z,10Z)/16:0) [plastoglobuli]. phytyl ester synthase (EC 2.3.1.-), encoded by ATAre_2_1G50680 or ATAre_2_3G35700.
- [FA0705] CoA 18:2(9Z,12Z) [Linoleoyl-CoA] [chloroplastMembrane] + [GL0201] DG(16:2(7Z,10Z)/16:3(7Z,10Z,13Z)) [chloroplastMembrane] → CoA [chloroplast] + [GL0301] TG(16:2(7Z,10Z)_16:3(7Z,10Z,13Z)_18:2(9Z,12Z)) [plastoglobuli]. phytyl ester synthase (EC 2.3.1.-), encoded by ATAre_2_1G50680 or ATAre_2_3G35700.
- [FA0705] CoA 18:2(9Z,12Z) [Linoleoyl-CoA] [chloroplastMembrane] + [GL0201] DG(18:1(9Z)/16:0), prokaryotic [chloroplastMembrane] → CoA [chloroplast] + [GL0301] TG(16:0_18:1(9Z)_18:2(9Z,12Z)) [plastoglobuli]. phytyl ester synthase (EC 2.3.1.-), encoded by ATAre_2_1G50680 or ATAre_2_3G35700.
- [FA0705] CoA 18:2(9Z,12Z) [Linoleoyl-CoA] [chloroplastMembrane] + [GL0201] DG(18:1(9Z)/16:1(7Z)), prokaryotic [chloroplastMembrane] → CoA [chloroplast] + [GL0301] TG(16:1(7Z)_18:1(9Z)_18:2(9Z,12Z)) [plastoglobuli]. phytyl ester synthase (EC 2.3.1.-), encoded by ATAre_2_1G50680 or ATAre_2_3G35700.
- [FA0705] CoA 18:2(9Z,12Z) [Linoleoyl-CoA] [chloroplastMembrane] + [GL0201] DG(16:0/18:3(9Z,12Z,15Z)), eukaryotic [chloroplastMembrane] → CoA [chloroplast] + [GL0301] TG(16:0_18:2(9Z,12Z)_18:3(9Z,12Z,15Z)) [plastoglobuli]. phytyl ester synthase (EC 2.3.1.-), encoded by ATAre_2_1G50680 or ATAre_2_3G35700.
- [FA0705] CoA 18:2(9Z,12Z) [Linoleoyl-CoA] [chloroplastMembrane] + [GL0201] DG(18:1(9Z)/16:2(7Z,10Z)), prokaryotic [chloroplastMembrane] → CoA [chloroplast] + [GL0301] TG(16:2(7Z,10Z)_18:1(9Z)_18:2(9Z,12Z)) [plastoglobuli]. phytyl ester synthase (EC 2.3.1.-), encoded by ATAre_2_1G50680 or ATAre_2_3G35700.
- [FA0705] CoA 18:2(9Z,12Z) [Linoleoyl-CoA] [chloroplastMembrane] + [GL0201] DG(18:2(9Z,12Z)/16:1(7Z)), prokaryotic [chloroplastMembrane] → CoA [chloroplast] + [GL0301] TG(16:1(7Z)_18:2(9Z,12Z)_18:2(9Z,12Z)) [plastoglobuli]. phytyl ester synthase (EC 2.3.1.-), encoded by ATAre_2_1G50680 or ATAre_2_3G35700.
- [FA0705] CoA 18:2(9Z,12Z) [Linoleoyl-CoA] [chloroplastMembrane] + [GL0201] DG(18:2(9Z,12Z)/16:2(7Z,10Z)), prokaryotic [chloroplastMembrane] → CoA [chloroplast] + [GL0301] TG(16:2(7Z,10Z)_18:2(9Z,12Z)_18:2(9Z,12Z)) [plastoglobuli]. phytyl ester synthase (EC 2.3.1.-), encoded by ATAre_2_1G50680 or ATAre_2_3G35700.
- [FA0705] CoA 18:2(9Z,12Z) [Linoleoyl-CoA] [chloroplastMembrane] + [GL0201] DG(18:2(9Z,12Z)/16:3(7Z,10Z,13Z)), prokaryotic [chloroplastMembrane] → CoA [chloroplast] + [GL0301] TG(16:3(7Z,10Z,13Z)_18:2(9Z,12Z)_18:2(9Z,12Z)) [plastoglobuli]. phytyl ester synthase (EC 2.3.1.-), encoded by ATAre_2_1G50680 or ATAre_2_3G35700.
- [FA0705] CoA 18:2(9Z,12Z) [Linoleoyl-CoA] [chloroplastMembrane] + [GL0201] DG(18:3(9Z,12Z,15Z)/16:2(7Z,10Z)), prokaryotic [chloroplastMembrane] → CoA [chloroplast] + [GL0301] TG(16:2(7Z,10Z)_18:2(9Z,12Z)_18:3(9Z,12Z,15Z)) [plastoglobuli]. phytyl ester synthase (EC 2.3.1.-), encoded by ATAre_2_1G50680 or ATAre_2_3G35700.
- [FA0705] CoA 18:2(9Z,12Z) [Linoleoyl-CoA] [chloroplastMembrane] + [GL0201] DG(18:3(9Z,12Z,15Z)/16:3(7Z,10Z,13Z)), prokaryotic [chloroplastMembrane] → CoA [chloroplast] + [GL0301] TG(16:3(7Z,10Z,13Z)_18:2(9Z,12Z)_18:3(9Z,12Z,15Z)) [plastoglobuli]. phytyl ester synthase (EC 2.3.1.-), encoded by ATAre_2_1G50680 or ATAre_2_3G35700.
- [FA0706] 16:0-acp [Hexadecanoyl-[acyl-carrier-protein]] [chloroplast] + [GL0201] DG(18:2(9Z,12Z)/16:3(7Z,10Z,13Z)), prokaryotic [chloroplastMembrane] → holo-[acyl-carrier-protein] [chloroplast] + [GL0301] TG(18:2(9Z,12Z)/16:3(7Z,10Z,13Z)/16:0) [plastoglobuli]. phytyl ester synthase (EC 2.3.1.-), encoded by ATAre_2_1G50680 or ATAre_2_3G35700.
- [FA0705] CoA 18:2(9Z,12Z) [Linoleoyl-CoA] [chloroplastMembrane] + [GL0201] DG(18:1(9Z)_18:2(9Z,12Z)) [chloroplastMembrane] → CoA [chloroplast] + [GL0301] TG(18:1(9Z)_18:2(9Z,12Z)_18:2(9Z,12Z)) [plastoglobuli]. phytyl ester synthase (EC 2.3.1.-), encoded by ATAre_2_1G50680 or ATAre_2_3G35700.
- [FA0705] CoA 18:2(9Z,12Z) [Linoleoyl-CoA] [chloroplastMembrane] + [GL0201] DG(18:2(9Z,12Z)/18:2(9Z,12Z)) [chloroplastMembrane] → CoA [chloroplast] + [GL0301] TG(18:2(9Z,12Z)/18:2(9Z,12Z)/18:2(9Z,12Z)) [plastoglobuli]. phytyl ester synthase (EC 2.3.1.-), encoded by ATAre_2_1G50680 or ATAre_2_3G35700.
- [FA0705] CoA 18:2(9Z,12Z) [Linoleoyl-CoA] [chloroplastMembrane] + [GL0201] DG(18:3(9Z,12Z,15Z)/18:3(9Z,12Z,15Z)) [chloroplastMembrane] → CoA [chloroplast] + [GL0301] TG(18:2(9Z,12Z)_18:3(9Z,12Z,15Z)_18:3(9Z,12Z,15Z)) [plastoglobuli]. phytyl ester synthase (EC 2.3.1.-), encoded by ATAre_2_1G50680 or ATAre_2_3G35700.
- [FA0705] CoA 18:3(9Z,12Z,15Z) [Linolenoyl-CoA] [chloroplastMembrane] + [GL0201] DG(16:0/16:0) [chloroplastMembrane] → CoA [chloroplast] + [GL0301] TG(16:0_16:0_18:3(9Z,12Z,15Z)) [plastoglobuli]. phytyl ester synthase (EC 2.3.1.-), encoded by ATAre_2_1G50680 or ATAre_2_3G35700.
- [FA0705] CoA 18:3(9Z,12Z,15Z) [Linolenoyl-CoA] [chloroplastMembrane] + [GL0201] DG(16:1(7Z)_16:0) [chloroplastMembrane] → CoA [chloroplast] + [GL0301] TG(16:0_16:1(7Z)_18:3(9Z,12Z,15Z)) [plastoglobuli]. phytyl ester synthase (EC 2.3.1.-), encoded by ATAre_2_1G50680 or ATAre_2_3G35700.
- [FA0705] CoA 18:3(9Z,12Z,15Z) [Linolenoyl-CoA] [chloroplastMembrane] + [GL0201] DG(16:1(7Z)/16:1(7Z)) [chloroplastMembrane] → CoA [chloroplast] + [GL0301] TG(16:1(7Z)/16:1(7Z)/18:3(9Z,12Z,15Z)) [plastoglobuli]. phytyl ester synthase (EC 2.3.1.-), encoded by ATAre_2_1G50680 or ATAre_2_3G35700.
- [FA0705] CoA 18:3(9Z,12Z,15Z) [Linolenoyl-CoA] [chloroplastMembrane] + [GL0201] DG(16:1(7Z)_16:2(7Z,10Z)) [chloroplastMembrane] → CoA [chloroplast] + [GL0301] TG(16:1(7Z)_16:2(7Z,10Z)_18:3(9Z,12Z,15Z)) [plastoglobuli]. phytyl ester synthase (EC 2.3.1.-), encoded by ATAre_2_1G50680 or ATAre_2_3G35700.
- [FA0705] CoA 18:3(9Z,12Z,15Z) [Linolenoyl-CoA] [chloroplastMembrane] + [GL0201] DG(16:2(7Z,10Z)/16:2(7Z,10Z)) [chloroplastMembrane] → CoA [chloroplast] + [GL0301] TG(16:2(7Z,10Z)_16:2(7Z,10Z)_18:3(9Z,12Z,15Z)) [plastoglobuli]. phytyl ester synthase (EC 2.3.1.-), encoded by ATAre_2_1G50680 or ATAre_2_3G35700.
- [FA0705] CoA 18:3(9Z,12Z,15Z) [Linolenoyl-CoA] [chloroplastMembrane] + [GL0201] DG(16:2(7Z,10Z)/16:3(7Z,10Z,13Z)) [chloroplastMembrane] → CoA [chloroplast] + [GL0301] TG(16:2(7Z,10Z)_16:3(7Z,10Z,13Z)_18:3(9Z,12Z,15Z)) [plastoglobuli]. phytyl ester synthase (EC 2.3.1.-), encoded by ATAre_2_1G50680 or ATAre_2_3G35700.
- [FA0706] 16:0-acp [Hexadecanoyl-[acyl-carrier-protein]] [chloroplast] + [GL0201] DG(18:3(9Z,12Z,15Z)/16:2(7Z,10Z)), prokaryotic [chloroplastMembrane] → holo-[acyl-carrier-protein] [chloroplast] + [GL0301] TG(16:0_16:2(7Z,10Z)_18:3(9Z,12Z,15Z)) [plastoglobuli]. phytyl ester synthase (EC 2.3.1.-), encoded by ATAre_2_1G50680 or ATAre_2_3G35700.
- [FA0705] CoA 18:3(9Z,12Z,15Z) [Linolenoyl-CoA] [chloroplastMembrane] + [GL0201] DG(18:1(9Z)/16:0), prokaryotic [chloroplastMembrane] → CoA [chloroplast] + [GL0301] TG(16:0_18:1(9Z)_18:3(9Z,12Z,15Z)) [plastoglobuli]. phytyl ester synthase (EC 2.3.1.-), encoded by ATAre_2_1G50680 or ATAre_2_3G35700.
- [FA0705] CoA 18:3(9Z,12Z,15Z) [Linolenoyl-CoA] [chloroplastMembrane] + [GL0201] DG(18:1(9Z)/16:1(7Z)), prokaryotic [chloroplastMembrane] → CoA [chloroplast] + [GL0301] TG(18:1(9Z)/16:1(7Z)/18:3(9Z,12Z,15Z)) [plastoglobuli]. phytyl ester synthase (EC 2.3.1.-), encoded by ATAre_2_1G50680 or ATAre_2_3G35700.
- [FA0705] CoA 18:3(9Z,12Z,15Z) [Linolenoyl-CoA] [chloroplastMembrane] + [GL0201] DG(16:0/18:3(9Z,12Z,15Z)), eukaryotic [chloroplastMembrane] → CoA [chloroplast] + [GL0301] TG(16:0_18:3(9Z,12Z,15Z)_18:3(9Z,12Z,15Z)) [plastoglobuli]. phytyl ester synthase (EC 2.3.1.-), encoded by ATAre_2_1G50680 or ATAre_2_3G35700.
- [FA0705] CoA 18:3(9Z,12Z,15Z) [Linolenoyl-CoA] [chloroplastMembrane] + [GL0201] DG(18:1(9Z)/16:2(7Z,10Z)), prokaryotic [chloroplastMembrane] → CoA [chloroplast] + [GL0301] TG(16:2(7Z,10Z)_18:1(9Z)_18:3(9Z,12Z,15Z)) [plastoglobuli]. phytyl ester synthase (EC 2.3.1.-), encoded by ATAre_2_1G50680 or ATAre_2_3G35700.
- [FA0705] CoA 18:3(9Z,12Z,15Z) [Linolenoyl-CoA] [chloroplastMembrane] + [GL0201] DG(18:2(9Z,12Z)/16:1(7Z)), prokaryotic [chloroplastMembrane] → CoA [chloroplast] + [GL0301] TG(16:1(7Z)_18:2(9Z,12Z)_18:3(9Z,12Z,15Z)) [plastoglobuli]. phytyl ester synthase (EC 2.3.1.-), encoded by ATAre_2_1G50680 or ATAre_2_3G35700.
- [FA0705] CoA 18:3(9Z,12Z,15Z) [Linolenoyl-CoA] [chloroplastMembrane] + [GL0201] DG(18:2(9Z,12Z)/16:2(7Z,10Z)), prokaryotic [chloroplastMembrane] → CoA [chloroplast] + [GL0301] TG(16:2(7Z,10Z)_18:2(9Z,12Z)_18:3(9Z,12Z,15Z)) [plastoglobuli]. phytyl ester synthase (EC 2.3.1.-), encoded by ATAre_2_1G50680 or ATAre_2_3G35700.
- [FA0705] CoA 18:3(9Z,12Z,15Z) [Linolenoyl-CoA] [chloroplastMembrane] + [GL0201] DG(18:2(9Z,12Z)/16:3(7Z,10Z,13Z)), prokaryotic [chloroplastMembrane] → CoA [chloroplast] + [GL0301] TG(16:3(7Z,10Z,13Z)_18:2(9Z,12Z)_18:3(9Z,12Z,15Z)) [plastoglobuli]. phytyl ester synthase (EC 2.3.1.-), encoded by ATAre_2_1G50680 or ATAre_2_3G35700.
- [FA0705] CoA 18:3(9Z,12Z,15Z) [Linolenoyl-CoA] [chloroplastMembrane] + [GL0201] DG(18:3(9Z,12Z,15Z)/16:2(7Z,10Z)), prokaryotic [chloroplastMembrane] → CoA [chloroplast] + [GL0301] TG(16:2(7Z,10Z)_18:3(9Z,12Z,15Z)_18:3(9Z,12Z,15Z)) [plastoglobuli]. phytyl ester synthase (EC 2.3.1.-), encoded by ATAre_2_1G50680 or ATAre_2_3G35700.
- [FA0705] CoA 18:3(9Z,12Z,15Z) [Linolenoyl-CoA] [chloroplastMembrane] + [GL0201] DG(18:3(9Z,12Z,15Z)/16:3(7Z,10Z,13Z)), prokaryotic [chloroplastMembrane] → CoA [chloroplast] + [GL0301] TG(16:3(7Z,10Z,13Z)_18:3(9Z,12Z,15Z)_18:3(9Z,12Z,15Z)) [plastoglobuli]. phytyl ester synthase (EC 2.3.1.-), encoded by ATAre_2_1G50680 or ATAre_2_3G35700.
- [FA0705] CoA 18:3(9Z,12Z,15Z) [Linolenoyl-CoA] [chloroplastMembrane] + [GL0201] DG(18:1(9Z)_18:2(9Z,12Z)) [chloroplastMembrane] → CoA [chloroplast] + [GL0301] TG(18:1(9Z)_18:2(9Z,12Z)_18:3(9Z,12Z,15Z)) [plastoglobuli]. phytyl ester synthase (EC 2.3.1.-), encoded by ATAre_2_1G50680 or ATAre_2_3G35700.
- [FA0706] 16:0-acp [Hexadecanoyl-[acyl-carrier-protein]] [chloroplast] + [GL0201] DG(18:3(9Z,12Z,15Z)/16:3(7Z,10Z,13Z)), prokaryotic [chloroplastMembrane] → holo-[acyl-carrier-protein] [chloroplast] + [GL0301] TG(16:0_16:3(7Z,10Z,13Z)_18:3(9Z,12Z,15Z)) [plastoglobuli]. phytyl ester synthase (EC 2.3.1.-), encoded by ATAre_2_1G50680 or ATAre_2_3G35700.
- [FA0705] CoA 18:3(9Z,12Z,15Z) [Linolenoyl-CoA] [chloroplastMembrane] + [GL0201] DG(18:2(9Z,12Z)/18:2(9Z,12Z)) [chloroplastMembrane] → CoA [chloroplast] + [GL0301] TG(18:2(9Z,12Z)_18:2(9Z,12Z)_18:3(9Z,12Z,15Z)) [plastoglobuli]. phytyl ester synthase (EC 2.3.1.-), encoded by ATAre_2_1G50680 or ATAre_2_3G35700.
- [FA0705] CoA 18:3(9Z,12Z,15Z) [Linolenoyl-CoA] [chloroplastMembrane] + [GL0201] DG(18:3(9Z,12Z,15Z)/18:3(9Z,12Z,15Z)) [chloroplastMembrane] → CoA [chloroplast] + [GL0301] TG(18:3(9Z,12Z,15Z)/18:3(9Z,12Z,15Z)/18:3(9Z,12Z,15Z)) [plastoglobuli]. phytyl ester synthase (EC 2.3.1.-), encoded by ATAre_2_1G50680 or ATAre_2_3G35700.
- [FA0706] 16:0-acp [Hexadecanoyl-[acyl-carrier-protein]] [chloroplast] + [GL0201] DG(18:1(9Z)_18:2(9Z,12Z)) [chloroplastMembrane] → holo-[acyl-carrier-protein] [chloroplast] + [GL0301] TG(16:0_18:1(9Z)_18:2(9Z,12Z)) [plastoglobuli]. phytyl ester synthase (EC 2.3.1.-), encoded by ATAre_2_1G50680 or ATAre_2_3G35700.
- [FA0706] 16:0-acp [Hexadecanoyl-[acyl-carrier-protein]] [chloroplast] + [GL0201] DG(18:2(9Z,12Z)/18:2(9Z,12Z)) [chloroplastMembrane] → holo-[acyl-carrier-protein] [chloroplast] + [GL0301] TG(18:2(9Z,12Z)/18:2(9Z,12Z)/16:0) [plastoglobuli]. phytyl ester synthase (EC 2.3.1.-), encoded by ATAre_2_1G50680 or ATAre_2_3G35700.
- [FA0706] 16:0-acp [Hexadecanoyl-[acyl-carrier-protein]] [chloroplast] + [GL0201] DG(18:3(9Z,12Z,15Z)/18:3(9Z,12Z,15Z)) [chloroplastMembrane] → holo-[acyl-carrier-protein] [chloroplast] + [GL0301] TG(16:0_18:3(9Z,12Z,15Z)_18:3(9Z,12Z,15Z)) [plastoglobuli]. phytyl ester synthase (EC 2.3.1.-), encoded by ATAre_2_1G50680 or ATAre_2_3G35700.
- [FA0706] 16:0-acp [Hexadecanoyl-[acyl-carrier-protein]] [chloroplast] + [GL0201] DG(16:1(7Z)_16:0) [chloroplastMembrane] → holo-[acyl-carrier-protein] [chloroplast] + [GL0301] TG(16:0_16:0_16:1(7Z)) [plastoglobuli]. phytyl ester synthase (EC 2.3.1.-), encoded by ATAre_2_1G50680 or ATAre_2_3G35700.
- [FA0705] CoA 16:1(7Z) [cis-hexadec-7-enoyl-CoA] [chloroplastMembrane] + [GL0201] DG(16:0/16:0) [chloroplastMembrane] → CoA [chloroplast] + [GL0301] TG(16:0_16:0_16:1(7Z)) [plastoglobuli]. phytyl ester synthase (EC 2.3.1.-), encoded by ATAre_2_1G50680 or ATAre_2_3G35700.
- [FA0705] CoA 16:1(7Z) [cis-hexadec-7-enoyl-CoA] [chloroplastMembrane] + [GL0201] DG(16:1(7Z)_16:0) [chloroplastMembrane] → CoA [chloroplast] + [GL0301] TG(16:0_16:1(7Z)_16:1(7Z)) [plastoglobuli]. phytyl ester synthase (EC 2.3.1.-), encoded by ATAre_2_1G50680 or ATAre_2_3G35700.
- [FA0705] CoA 16:1(7Z) [cis-hexadec-7-enoyl-CoA] [chloroplastMembrane] + [GL0201] DG(16:1(7Z)/16:1(7Z)) [chloroplastMembrane] → CoA [chloroplast] + [GL0301] TG(16:1(7Z)/16:1(7Z)/16:1(7Z)) [plastoglobuli]. phytyl ester synthase (EC 2.3.1.-), encoded by ATAre_2_1G50680 or ATAre_2_3G35700.
- [FA0705] CoA 16:1(7Z) [cis-hexadec-7-enoyl-CoA] [chloroplastMembrane] + [GL0201] DG(16:1(7Z)_16:2(7Z,10Z)) [chloroplastMembrane] → CoA [chloroplast] + [GL0301] TG(16:1(7Z)_16:1(7Z)_16:2(7Z,10Z)) [plastoglobuli]. phytyl ester synthase (EC 2.3.1.-), encoded by ATAre_2_1G50680 or ATAre_2_3G35700.
- [FA0705] CoA 16:1(7Z) [cis-hexadec-7-enoyl-CoA] [chloroplastMembrane] + [GL0201] DG(16:2(7Z,10Z)/16:2(7Z,10Z)) [chloroplastMembrane] → CoA [chloroplast] + [GL0301] TG(16:1(7Z)_16:2(7Z,10Z)_16:2(7Z,10Z)) [plastoglobuli]. phytyl ester synthase (EC 2.3.1.-), encoded by ATAre_2_1G50680 or ATAre_2_3G35700.
- [FA0705] CoA 16:1(7Z) [cis-hexadec-7-enoyl-CoA] [chloroplastMembrane] + [GL0201] DG(16:2(7Z,10Z)/16:3(7Z,10Z,13Z)) [chloroplastMembrane] → CoA [chloroplast] + [GL0301] TG(16:1(7Z)_16:2(7Z,10Z)_16:3(7Z,10Z,13Z)) [plastoglobuli]. phytyl ester synthase (EC 2.3.1.-), encoded by ATAre_2_1G50680 or ATAre_2_3G35700.
- [FA0705] CoA 16:1(7Z) [cis-hexadec-7-enoyl-CoA] [chloroplastMembrane] + [GL0201] DG(18:1(9Z)/16:0), prokaryotic [chloroplastMembrane] → CoA [chloroplast] + [GL0301] TG(16:0_16:1(7Z)_18:1(9Z)) [plastoglobuli]. phytyl ester synthase (EC 2.3.1.-), encoded by ATAre_2_1G50680 or ATAre_2_3G35700.
- [FA0705] CoA 16:1(7Z) [cis-hexadec-7-enoyl-CoA] [chloroplastMembrane] + [GL0201] DG(18:1(9Z)/16:1(7Z)), prokaryotic [chloroplastMembrane] → CoA [chloroplast] + [GL0301] TG(16:1(7Z)_16:1(7Z)_18:1(9Z)) [plastoglobuli]. phytyl ester synthase (EC 2.3.1.-), encoded by ATAre_2_1G50680 or ATAre_2_3G35700.
- [FA0705] CoA 16:1(7Z) [cis-hexadec-7-enoyl-CoA] [chloroplastMembrane] + [GL0201] DG(16:0/18:3(9Z,12Z,15Z)), eukaryotic [chloroplastMembrane] → CoA [chloroplast] + [GL0301] TG(16:0_16:1(7Z)_18:3(9Z,12Z,15Z)) [plastoglobuli]. phytyl ester synthase (EC 2.3.1.-), encoded by ATAre_2_1G50680 or ATAre_2_3G35700.
- [FA0705] CoA 16:1(7Z) [cis-hexadec-7-enoyl-CoA] [chloroplastMembrane] + [GL0201] DG(18:1(9Z)/16:2(7Z,10Z)), prokaryotic [chloroplastMembrane] → CoA [chloroplast] + [GL0301] TG(16:1(7Z)_16:2(7Z,10Z)_18:1(9Z)) [plastoglobuli]. phytyl ester synthase (EC 2.3.1.-), encoded by ATAre_2_1G50680 or ATAre_2_3G35700.
- [FA0706] 16:0-acp [Hexadecanoyl-[acyl-carrier-protein]] [chloroplast] + [GL0201] DG(16:1(7Z)/16:1(7Z)) [chloroplastMembrane] → holo-[acyl-carrier-protein] [chloroplast] + [GL0301] TG(16:0_16:1(7Z)_16:1(7Z)) [plastoglobuli]. phytyl ester synthase (EC 2.3.1.-), encoded by ATAre_2_1G50680 or ATAre_2_3G35700.
- [FA0705] CoA 16:1(7Z) [cis-hexadec-7-enoyl-CoA] [chloroplastMembrane] + [GL0201] DG(18:2(9Z,12Z)/16:1(7Z)), prokaryotic [chloroplastMembrane] → CoA [chloroplast] + [GL0301] TG(16:1(7Z)_16:1(7Z)_18:2(9Z,12Z)) [plastoglobuli]. phytyl ester synthase (EC 2.3.1.-), encoded by ATAre_2_1G50680 or ATAre_2_3G35700.
- [FA0705] CoA 16:1(7Z) [cis-hexadec-7-enoyl-CoA] [chloroplastMembrane] + [GL0201] DG(18:2(9Z,12Z)/16:2(7Z,10Z)), prokaryotic [chloroplastMembrane] → CoA [chloroplast] + [GL0301] TG(16:1(7Z)_16:2(7Z,10Z)_18:2(9Z,12Z)) [plastoglobuli]. phytyl ester synthase (EC 2.3.1.-), encoded by ATAre_2_1G50680 or ATAre_2_3G35700.
- [FA0705] CoA 16:1(7Z) [cis-hexadec-7-enoyl-CoA] [chloroplastMembrane] + [GL0201] DG(18:2(9Z,12Z)/16:3(7Z,10Z,13Z)), prokaryotic [chloroplastMembrane] → CoA [chloroplast] + [GL0301] TG(16:1(7Z)_16:3(7Z,10Z,13Z)_18:2(9Z,12Z)) [plastoglobuli]. phytyl ester synthase (EC 2.3.1.-), encoded by ATAre_2_1G50680 or ATAre_2_3G35700.
- [FA0705] CoA 16:1(7Z) [cis-hexadec-7-enoyl-CoA] [chloroplastMembrane] + [GL0201] DG(18:3(9Z,12Z,15Z)/16:2(7Z,10Z)), prokaryotic [chloroplastMembrane] → CoA [chloroplast] + [GL0301] TG(16:1(7Z)_16:2(7Z,10Z)_18:3(9Z,12Z,15Z)) [plastoglobuli]. phytyl ester synthase (EC 2.3.1.-), encoded by ATAre_2_1G50680 or ATAre_2_3G35700.
- [FA0705] CoA 16:1(7Z) [cis-hexadec-7-enoyl-CoA] [chloroplastMembrane] + [GL0201] DG(18:3(9Z,12Z,15Z)/16:3(7Z,10Z,13Z)), prokaryotic [chloroplastMembrane] → CoA [chloroplast] + [GL0301] TG(18:3(9Z,12Z,15Z)/16:3(7Z,10Z,13Z)/16:1(7Z)) [plastoglobuli]. phytyl ester synthase (EC 2.3.1.-), encoded by ATAre_2_1G50680 or ATAre_2_3G35700.
- [FA0705] CoA 16:1(7Z) [cis-hexadec-7-enoyl-CoA] [chloroplastMembrane] + [GL0201] DG(18:1(9Z)_18:2(9Z,12Z)) [chloroplastMembrane] → CoA [chloroplast] + [GL0301] TG(16:1(7Z)_18:1(9Z)_18:2(9Z,12Z)) [plastoglobuli]. phytyl ester synthase (EC 2.3.1.-), encoded by ATAre_2_1G50680 or ATAre_2_3G35700.